EMBL GEMs Bacteroides plebeius DSM 17135, a genome-scale metabolic model of Bacteroides plebeius DSM 17135: subsystems with one or two reactions
The model file names no subsystems; reactions are grouped by the subsystem or pathway that their identifiers have in BiGG, VMH, KEGG or MetaCyc, so a group may be only a fragment of its pathway.

1. 2 succinyl 6 hydroxy 2 4 cyclohexadiene 1 carboxylate synthase, EC 2.2.1.9, 2.5.1.64, 4.1.1.71
   2-Oxoglutarate + H+ + Isochorismate -> 2-Succinyl-6-hydroxy-2,4-cyclohexadiene-1-carboxylate + CO2 + Pyruvate  (cytosol)
   Genes: menD
Subsystem: Ubiquinone and other terpenoid-quinone biosynthesis

1. 5 carboxymethyl 2 hydroxymuconate delta isomerase, EC 5.3.3.10
   5-Carboxymethyl-2-hydroxymuconate -> 5-Carboxy-2-oxohept-3-enedioate  (cytosol)
2. 2-hydroxyhepta-2,4-diene-1,7-dioate isomerase
   2-Hydroxyhepta-2-4-dienedioate <-> 2-Oxohept-3-ene-1,7-dioate  (cytosol)
   Genes: BACPLE_RS01165
Subsystem: Tyrosine metabolism

1. Alpha-N-arabinofuranosidase
   2 H2O + Alpha-L-Arabinan (3 subunits) -> 3 L-Arabinose  (extracellular space)
   Genes: BACPLE_RS07005
Subsystem: Pentose and glucuronate interconversions

1. Acetyl CoA C acyltransferase  decanoyl CoA, EC 2.3.1.16
   Acetyl-CoA + Decanoyl CoA <-> 3-Oxododecanoyl-CoA + CoA  (cytosol)
2. Acyl CoA dehydrogenase  decanoyl CoA, EC 1.1.1, 1.3.99.3
   NAD+ + Decanoyl CoA <-> Trans-Dec-2-enoyl-CoA + H+ + NADH  (cytosol)
   Genes: BACPLE_RS05500
Subsystem: Lipids

1. Phosphoacetylglucosamine mutase, EC 5.4.2.3
   N-Acetyl-D-glucosamine 6-phosphate <-> N-Acetyl-D-glucosamine 1-phosphate  (cytosol)
Subsystem: Aminosugars metabolism

1. Acetyl-CoA synthase (propionate), EC 6.2.1.17
   ATP + CoA + Propionate (n-C3:0) -> AMP + Propanoyl-CoA + Diphosphate  (cytosol)
   Genes: BACPLE_RS17515
2. Propionyl-CoA carboxylase, EC 6.4.1.3
   ATP + Bicarbonate + Propanoyl-CoA -> ADP + H+ + (S)-Methylmalonyl-CoA + Phosphate  (cytosol)
   Genes: BACPLE_RS09655 or (BACPLE_RS09655 and BACPLE_RS14155)
Subsystem: Propanoate metabolism

1. Adenylate kinase (d form)
   DAMP + DATP <-> 2 DADP  (cytosol)
   Genes: BACPLE_RS05720
2. Sulfate adenylyltransferase, EC 2.7.7.4
   ATP + H+ + Sulfate -> Adenosine 5'-phosphosulfate + Diphosphate  (cytosol)
   Genes: cysD and WP_007559815.1
Subsystem: Nucleotides

1. 4 amino 5 hydroxymethyl 2 methylpyrimidine synthetase
   5-amino-1-(5-phospho-D-ribosyl)imidazole + H2O -> 4-Amino-5-hydroxymethyl-2-methylpyrimidine + Glycolaldehyde + 0.5 O2 + Phosphate  (cytosol)
   Genes: thiC
Subsystem: Coenzymes and prosthetic groups

1. Phosphoribosylaminoimidazole carboxylase, EC 4.1.1.21
   5-amino-1-(5-phospho-D-ribosyl)imidazole + CO2 <-> 5-amino-1-(5-phospho-D-ribosyl)imidazole-4-carboxylate + H+  (cytosol)
   Genes: purE
Subsystem: IMP Biosynthesis

1. Alcohol dehydrogenase  glycerol  NADP, EC 1.1.1.72
   D-Glyceraldehyde + H+ + NADPH -> Glycerol + NADP+  (cytosol)
   Genes: BACPLE_RS12005
Subsystem: Glycerolipid metabolism

1. Aldehyde dehydrogenase (indole-3-acetaldehyde, NAD), EC 1.2.1.3
   H2O + NAD+ + Indole 3 acetaldehyde -> 2 H+ + NADH + Indole 3 acetate  (cytosol)
Subsystem: Tryptophan metabolism

1. Allantoin transport in via proton symport
   Allantoin [extracellular space] + H+ [extracellular space] <-> Allantoin [cytosol] + H+ [cytosol]
2. Nucleoside diphosphate kinase  ATPIDP, EC 2.7.4.6
   ATP + IDP -> ADP + ITP  (cytosol)
   Genes: ndk
Subsystem: Purine metabolism

1. Beta-glucosidase, EC 3.2.1.74
   H2O + Cellobiose -> 2 D-Glucose  (cytosol)
   Genes: WP_007560229.1
2. Alpha glucosidase, EC 3.2.1.20
   H2O + Maltose -> 2 D-Glucose  (cytosol)
   Genes: BACPLE_RS00620 or BACPLE_RS06115
Subsystem: Starch and sucrose metabolism

1. Benzyl alcohol dehydrogenase, EC 1.1.1.90
   NAD+ + Benzyl alcohol <-> H+ + NADH + Benzaldehyde  (cytosol)
2. Benzaldehyde dehydrogenase, EC 1.2.1.29
   H2O + NAD+ + Benzaldehyde -> 2 H+ + NADH + Benzoate  (cytosol)
Subsystem: Aromatic Compound degradation

1. Celluase
   2 H2O + Cellulose (n=6 repeating units) -> 3 Cellobiose  (cytosol)
Subsystem: Cellulose Metabolism

1. CHOLINE-SULFATASE-RXN, EC 3.1.6.6
   H2O + Choline sulfate -> Choline + H+ + Sulfate  (cytosol)
   Genes: BACPLE_RS17000
Subsystem: Alternate Carbon and Nitrogen source, Amines and Polyamines Metabolism

1. D amino acid oxidase, EC 1.4.3.3
   D-Alanine + H2O + O2 -> Hydrogen peroxide + Ammonium + Pyruvate  (cytosol)
   Genes: BACPLE_RS04120
Subsystem: Other Amino Acid Metabolism

1. Dihydrodipicolinate reductase (NADH) reversible, EC 1.3.1.26
   2,3-Dihydrodipicolinate + H+ + NADH <-> NAD+ + 2,3,4,5-Tetrahydrodipicolinate  (cytosol)
   Genes: dapB
Subsystem: Lysine biosynthesis

1. Dihydroneopterin aldolase
   Dihydroneopterin -> Glycolaldehyde + 2 Amino 4 hydroxy 6 hydroxymethyl 7 8 dihydropteridine  (cytosol)
   Genes: folB
2. PABB, EC 2.6.1.85
   Chorismate + Ammonium -> 4-amino-4-deoxychorismate + H2O  (cytosol)
   Genes: BACPLE_RS16140
Subsystem: Folate biosynthesis

1. Dihydrouracil dehydrogenase (NADP), EC 1.3.1.2
   5,6-dihydrouracil + NADP+ <-> H+ + NADPH + Uracil  (cytosol)
   Genes: BACPLE_RS07420
Subsystem: Pyrimidine catabolism

1. FmnRD dependent monooxygenase  methanesulfonate
   Methanesulfonate + O2 + Flavin mononucleotide reduced -> Formaldehyde + FMN + H+ + H2O + Sulfite  (cytosol)
Subsystem: Phosphate and sulfur

1. FMN reductase  NADPH dependent
   FMN + H+ + NADPH -> NADP+ + Flavin mononucleotide reduced  (cytosol)
   Genes: BACPLE_RS09120
Subsystem: Membrane bioenergetics

1. FRDO, EC 1.18.1.2
   NADP+ + Reduced ferredoxin <-> H+ + NADPH + Oxidized ferredoxin  (cytosol)
   Genes: BACPLE_RS07925 and BACPLE_RS07930
Subsystem: Respiratory chain

1. Glycine-cleavage complex, EC 1.4.4.2
   Glycine + H+ + Lipoylprotein -> CO2 + S Aminomethyldihydrolipoylprotein  (cytosol)
Subsystem: Glycine, serine and threonine metabolism

1. Glycine cleavage complex, EC 2.1.2.10
   5,6,7,8-Tetrahydrofolate + S Aminomethyldihydrolipoylprotein -> 5,10-Methylenetetrahydrofolate + Ammonium + Dihydrolipolprotein  (cytosol)
   Genes: gcvT or (gcvT and gcvH)
Subsystem: One carbon pool by folate

1. Glucan hydrolysis by beta-1,4- and beta-1,3 glucosidase
   3 H2O + Beta-1,3/1,4-glucan (Barley, n=4, Glc beta1->3,4 Glc) -> 4 D-Glucose  (cytosol)
   Genes: WP_007560229.1 or BACPLE_RS17480
2. Glucan hydrolysis by beta-1,4- and beta-1,3 glucosidase
   5 H2O + Beta-1,3/1,4-glucan (Barley, n=6, Glc beta1->3,4 Glc) -> 6 D-Glucose  (cytosol)
   Genes: WP_007560229.1 or BACPLE_RS17480
Subsystem: Glucan Metabolism

1. Glycerate kinase, EC 2.7.1.31
   ATP + (R)-Glycerate -> 3-Phospho-D-glycerate + ADP + H+  (cytosol)
   Genes: BACPLE_RS02770
Subsystem: Glyoxylate Metabolism

1. Glycogen hydrolysis by samylases
   1124 H2O + Glycogen (n=1500 repeat units) (glc alpha 1,4/6 glc) -> 750 D-Glucose + 375 Maltose  (extracellular space)
   Genes: BACPLE_RS00620
Subsystem: Glycogen Metabolism

1. Glycine oxidase, EC 1.4.3.19, 1.4.3.3
   Glycine + H2O + O2 -> Glyoxylate + Hydrogen peroxide + Ammonium  (cytosol)
   Genes: BACPLE_RS04120
2. Serine-glyoxilate aminotransferase, EC 2.6.1.45
   Glyoxylate + L-Serine <-> Glycine + Hydroxypyruvate  (cytosol)
Subsystem: Glyoxylate and dicarboxylate metabolism

1. Hydroxylamine reductase, EC 1.7.99.1
   2 H+ + NADH + Hydroxylamine -> H2O + NAD+ + Ammonium  (cytosol)
   Genes: hcp
Subsystem: Nitrite metabolism

1. Imidazole glycerol 3 phosphate synthase, EC 2.4.2.-, 4.1.3.-, 4.3.2.
   L-Glutamine + 5-[(5-phospho-1-deoxyribulos-1-ylamino)methylideneamino]-1-(5-phosphoribosyl)imidazole-4-carboxamide -> 5-Amino-1-(5-Phospho-D-ribosyl)imidazole-4-carboxamide + D-erythro-1-(Imidazol-4-yl)glycerol 3-phosphate + L-Glutamate + 2 H+  (cytosol)
   Genes: hisF
Subsystem: Amino acids and related molecules

1. Laminaribiase
   H2O + Laminaribiose -> 2 D-Glucose  (cytosol)
   Genes: WP_007560229.1
2. Laminarinase (extracellular)
   14 H2O + Laminarin (n=30 repeat units, beta -1,3 glc) -> 15 Laminaribiose  (extracellular space)
   Genes: BACPLE_RS17480
Subsystem: Laminarine Metabolism

1. 2C-methyl-D-erythritol 2,4 cyclodiphosphate dehydratase
   2-C-methyl-D-erythritol 2,4-cyclodiphosphate + NADPH -> 1-hydroxy-2-methyl-2-(E)-butenyl 4-diphosphate + H2O + NADP+  (cytosol)
   Genes: BACPLE_RS16960
Subsystem: Terpenoid backbone biosynthesis

1. Myo Inositol 1 phosphate synthase, EC 5.5.1.4
   D-Glucose 6-phosphate -> 1D-myo-Inositol 1-phosphate  (cytosol)
   Genes: BACPLE_RS12235
Subsystem: Inositol phosphate metabolism

1. NAPRTase, EC 2.4.2.11
   H+ + Nicotinate + 5-Phospho-alpha-D-ribose 1-diphosphate -> Nicotinate D-ribonucleotide + Diphosphate  (cytosol)
   Genes: pncB
Subsystem: Nicotinate and nicotinamide metabolism

1. Nucleoside-triphosphatase (ATP), EC 3.6.4.9
   ATP + H2O -> ADP + H+ + Phosphate  (cytosol)
   Genes: rsgA or ftsH or dnaK or BACPLE_RS05185
2. ATP maintenance requirement, EC 3.6.1.15, 3.6.1.3, 3.6.1.5
   ATP + H2O -> ADP + H+ + Phosphate  (cytosol)
   Genes: none (spontaneous)
Subsystem: Biomass and maintenance functions

1. Nitrite Reductase (hydroxylamine forming)
   5 H+ + Nitrite + 2 Ferredoxin (reduced form 4:2) -> H2O + 2 Ferredoxin (oxidized form 4:2) + Hydroxylamine  (cytosol)
Subsystem: Nitrate Reduction Pathway

1. Phenylacetic acid transport via outer membrane porin
   Phenylacetic acid [extracellular space] <-> Phenylacetic acid [periplasm]
   Genes: BACPLE_RS04165
Subsystem: Aromatic Acid Breakdown

1. Pyruvate dehydrogenase (lipoamide), EC 1.2.4.1
   H+ + Pyruvate + Lipoamide -> CO2 + S-Acetyldihydrolipoamide  (cytosol)
2. Pyruvate dehydrogenase (dihydrolipoamide) reversible, EC 2.3.1.12
   CoA + S-Acetyldihydrolipoamide <-> Acetyl-CoA + Dihydrolipoamide  (cytosol)
Subsystem: Gluconeogenesis

1. Polyphosphate kinase
   ATP + Diphosphate -> ADP + Inorganic triphosphate  (cytosol)
   Genes: BACPLE_RS05385 or BACPLE_RS08990
2. Polyphosphate kinase
   ATP + Phosphate -> ADP + Diphosphate  (cytosol)
   Genes: BACPLE_RS05385
Subsystem: Respiration

1. Pyridoxine oxidase, EC 1.4.3.5
   O2 + Pyridoxine -> Hydrogen peroxide + Pyridoxal  (cytosol)
Subsystem: Vitamin B6 metabolism

1. D sorbitol transport in via proton symport
   H+ [extracellular space] + D-Sorbitol [extracellular space] -> H+ [cytosol] + D-Sorbitol [cytosol]
   Genes: BACPLE_RS17410
Subsystem: Secondary transporters

1. Sucrose phosphate synthase, EC 2.4.1.14
   D-Fructose 6-phosphate + UDPglucose -> H+ + Sucrose 6-phosphate + UDP  (cytosol)
   Genes: BACPLE_RS04850
Subsystem: Glycogen and sucrose metabolism

1. Succinyl-coA reductase (NADPH), EC 1.2.1.76
   H+ + NADPH + Succinyl-CoA <-> CoA + NADP+ + Succinic semialdehyde  (cytosol)
Subsystem: Oxidoreduction of electron transfer metabolites

1. Succinate:fumarate antiporter
   Succinate [cytosol] + Fumarate [extracellular space] <-> Fumarate [cytosol] + Succinate [extracellular space]
   Genes: BACPLE_RS15060
Subsystem: FUM transport

1. Sulfite reductase (NADPH2), EC 1.8.1.2
   5 H+ + 3 NADPH + Sulfite -> 3 H2O + Hydrogen sulfide + 3 NADP+  (cytosol)
Subsystem: Sulfur metabolism

1. DTDP-4-dehydrorhamnose reductase, EC 1.1.1.133
   DTDP-L-rhamnose + NADP+ <-> DTDP-4-dehydro-6-deoxy-L-mannose + H+ + NADPH  (cytosol)
   Genes: rfbD
Subsystem: Lipopolysaccharide biosynthesis

1. Hydrogen peroxide reductase (thioredoxin), EC 1.11.1.16
   Hydrogen peroxide + Reduced thioredoxin -> 2 H2O + Oxidized thioredoxin  (cytosol)
   Genes: (trxA and bcp) or (trxA and bcp)
Subsystem: Cofactor and Prosthetic Group Metabolism

1. Toluene monooxygenase  pWW0, EC 1.14.13, 1.14.13.
   H+ + NADH + O2 + Toluene -> H2O + NAD+ + Benzyl alcohol  (cytosol)
Subsystem: Aromatic Compounds Degradation, Toluene Pathway